One subsystem of 1357994.3 (emmamglass/Bacterial_Pathogens_GENRE_Database), a genome-scale metabolic model of Campylobacter jejuni subsp. jejuni 00-2425: 5 reactions and 3 genes.
The model file names no subsystems; reactions are grouped by the subsystem or pathway that their identifiers have in BiGG, VMH, KEGG or MetaCyc, so a group may be only a fragment of its pathway.
Gene identifiers with a prefix, such as cspf:CSF_1180, appear to be sequence matches in KEGG and can belong to other species.

1. D-Chiro-Inositol:Nad+ Oxidoreductase, EC 1.1.1.18, 1.1.1.369
   (+)-chiro-inositol + NAD <-> (2R,3R,4S,5S,6R)-2,3,4,5,6-pentahydroxycyclohexanone + NADH + H+  (cytosol)
   Genes: cspf:CSF_1180 or bgg:CFK41_17190

2. 1D-myo-Inositol 4-phosphate phosphohydrolase, EC 3.1.3.25
   Inositol 4-phosphate + H2O -> Phosphate + L-Inositol  (cytosol)
   Genes: cje:Cj0128c

3. CDPdiacylglycerol:myo-inositol 3-phosphatidyltransferase, EC 2.7.8.11
   L-Inositol + CDP-diacylglycerol <-> 1-Phosphatidyl-myo-inositol + CMP + H+  (cytosol)

4. 1-Phosphatidyl-D-myo-inositol inositolphosphohydrolase, EC 3.1.4.3, 4.6.1.13
   1-Phosphatidyl-myo-inositol + H2O <-> H+ + Inositol 1-phosphate + 1,2-Diacyl-sn-glycerol  (cytosol)

5. 1D-myo-Inositol 1-phosphate phosphohydrolase, EC 3.1.3.25
   Inositol 1-phosphate + H2O -> Phosphate + L-Inositol  (cytosol)
   Genes: cje:Cj0128c

Genes: cspf:CSF_1180, bgg:CFK41_17190, cje:Cj0128c

Subsystem: Inositol phosphate metabolism